# Phosphatidylethanolamine Biosynthesis PE(18:3(6Z,9Z,12Z)/18:1(9Z)) (SMP0166870)

Organism: Rattus norvegicus
Category: Metabolite Pathway / Metabolic
Propagated by homology from SMP0015323

## Description
Phosphatidylethanolamines (PE) are a class of phospholipids that incorporate a phosphoric acid headgroup into a diacylglycerol backbone. They are the second most abundant phospholipid in eukaryotic cell membranes, and contrary to phosphatidylcholine, it is concentrated with phosphatidylserine in the cell membrane's inner leaflet. In Homo sapiens, there exist two phosphatidylethanolamine biosynthesis pathways. In the visualization, all enzymes that are dark green in colour are membrane-localized. The first pathway synthesizes phosphatidylethanolamine from ethanolamine via the Kennedy pathway. First, the cytosol-localized enzyme choline/ethanolamine kinase catalyzes the conversion of choline into phosphocholine. Second, choline-phosphate cytidylyltransferase, localized to the endoplasmic reticulum membrane, catalyzes the conversion of phosphocholine to CDP-choline. Last, choline/ethanolaminephosphotransferase catalyzes phosphatidylcholine biosynthesis from CDP-choline. It requires either magnesium or manganese ions as cofactors. Phosphatidylethanolamine is also synthesized from phosphatidylserine at the mitochondrial inner membrane by phosphatidylserine decarboxylase. Phosphatidylserine, itself, is synthesized using a base-exchange reaction with phosphatidylcholine. This reaction is catalyzed by phosphatidylserine synthase which is located in the endoplasmic reticulum membrane.

## Reactions among these elements
1. Ethanolamine + Adenosine triphosphate => O-Phosphoethanolamine + Adenosine diphosphate + Hydrogen Ion; catalysed by Choline/ethanolamine kinase (Chka)
2. CDP-ethanolamine + DG(18:3(6Z,9Z,12Z)/18:1(9Z)/0:0) => Cytidine monophosphate + PE(18:3(6Z,9Z,12Z)/18:1(9Z)); catalysed by Choline/ethanolaminephosphotransferase
3. PC(18:3(6Z,9Z,12Z)/18:1(9Z)) + L-Serine => Choline + PS(18:3(6Z,9Z,12Z)/18:1(9Z)); catalysed by Phosphatidylserine synthase
4. PS(18:3(6Z,9Z,12Z)/18:1(9Z)) => PE(18:3(6Z,9Z,12Z)/18:1(9Z)) + Carbon dioxide; catalysed by Phosphatidylserine decarboxylase

## Proteins
Choline/ethanolamine kinase; Choline-phosphate cytidylyltransferase B; PhosphatidylSerine SYnthase; Choline/EthanolaminePhosphoTransferase

## Genes in the diagram
Etnk2, Pcyt1b, Ptdss1, Pisd, Selenoi

## Metabolites
Adenosine diphosphate; Adenosine triphosphate; Carbon dioxide; CDP-ethanolamine; Choline; Cytidine monophosphate; Cytidine triphosphate; DG(18:3(6Z,9Z,12Z)/18:1(9Z)/0:0); Ethanolamine; Hydrogen Ion; L-Serine; O-Phosphoethanolamine; PC(18:3(6Z,9Z,12Z)/18:1(9Z)); PE(18:3(6Z,9Z,12Z)/18:1(9Z)); Phosphatidylcholine; PS(18:3(6Z,9Z,12Z)/18:1(9Z)); Pyrophosphate

## References
PMID 15057822, PMID 15632090, PMID 22673903